A KEGG organism pathway
Organism: Streptococcus anginosus C238 (Prokaryotes > Bacteria > Bacilli > Streptococcus)
Projected from a reference pathway through KEGG orthologs, so not all of it need apply to this organism.

Reactions:
  2-Carboxy-2,5-dihydro-5-oxofuran-2-acetate <=> 2-Oxo-2,3-dihydrofuran-5-acetate. 2-Carboxy-2,5-dihydro-5-oxofuran-2-acetate <=> 2-Oxo-2,3-dihydrofuran-5-acetate + CO2 (R03470, EC 4.1.1.44). Catalysed by 4-carboxymuconolactone decarboxylase: SANR_1938.
  Glutaryl-CoA => Crotonoyl-CoA. Glutaryl-CoA + Electron-transferring flavoprotein <=> Crotonoyl-CoA + Reduced electron-transferring flavoprotein + CO2 (R02488, EC 1.3.8.6). Catalysed by glutaryl-CoA dehydrogenase: SANR_1047.
  (S)-3-Hydroxybutanoyl-CoA => Acetoacetyl-CoA. (S)-3-Hydroxybutanoyl-CoA + NADP+ <=> Acetoacetyl-CoA + NADPH + H+ (R01976, EC 1.1.1.157). Catalysed by 3-hydroxybutyryl-CoA dehydrogenase: hbd (SANR_1046).
  Acetoacetyl-CoA => Acetyl-CoA. 2 Acetyl-CoA <=> CoA + Acetoacetyl-CoA (R00238, EC 2.3.1.9). Catalysed by acetyl-CoA C-acetyltransferase: SANR_1045.

The pathway described above: Benzoate degradation - Streptococcus anginosus C238
KEGG pathway sanc00362
Class: Metabolism > Xenobiotics biodegradation and metabolism
